One subsystem of SRR22360833_bin.13 (ParkinsonLab/Chicken_microbiome), a genome-scale metabolic model of an organism or community that the file does not name: 6 reactions and 1 gene.

reaction | equation | compartment | EC | gene rule | PMID
4-hydroxybenzaldehyde:NAD+ oxidoreductase | H2O + NAD + p-Hydroxybenzaldehyde ⇌ 2 H+ + NADH + 4-Hydroxybenzoate | cytosol | 1.2.1.28 | k141_169840_1992_3266 | -
Benzaldehyde:NAD+ oxidoreductase | H2O + NAD + Benzaldehyde ⇌ 2 H+ + NADH + Benzoate | cytosol | 1.2.1.28 | k141_169840_1992_3266 | -
p-Methylbenzaldehyde:NADP+ oxidoreductase | H2O + NADP + p-Tolualdehyde ⇌ 2 H+ + NADPH + Toluate | cytosol | 1.2.1.7 | k141_169840_1992_3266 | -
rxn03934 | H2O + NADP + o-Tolualdehyde ⇌ 2 H+ + NADPH + o-Toluate | cytosol | 1.2.1.7 | k141_169840_1992_3266 | -
rxn03935 | H2O + NADP + m-Tolualdehyde ⇌ 2 H+ + NADPH + m-toluate | cytosol | 1.2.1.7 | k141_169840_1992_3266 | -
3-hydroxybenzaldehyde:NAD+ oxidoreductase | H2O + NAD + 3-Hydroxybenzaldehyde ⇌ 2 H+ + NADH + 3-Hydroxybenzoate | cytosol | 1.2.1.28 | k141_169840_1992_3266 | -

Subsystem: D-phenylglycine degradation